One subsystem of AGORA2 Enterococcus faecium UAA947, a genome-scale metabolic model of Enterococcus faecium UAA947, version 2.01: 22 reactions and 16 genes.

1. Carbamoyl-Phosphate Synthase (Glutamine-Hydrolysing), EC 6.3.5.5
   2 ATP + L-glutamine + H2O + Bicarbonate -> 2 ADP + Carbamoyl phosphate + L-glutamate + 2 H+ + phosphate  (cytosol)
   Genes: 1158541.3.824_1.peg or 1158541.3.825_4.peg

2. aspartate carbamoyltransferase, EC 2.1.3.2
   L-aspartate + Carbamoyl phosphate -> N-Carbamoyl-L-aspartate + H+ + phosphate  (cytosol)
   Genes: 1158541.3.827_5.peg

3. Dihydroorotase, EC 3.5.2.3
   (S)-dihydroorotate + H2O <-> N-Carbamoyl-L-aspartate + H+  (cytosol)
   Genes: 1158541.3.826_6.peg

4. CTP Synthase (Glutamine), EC 6.3.4.2
   ATP + L-glutamine + H2O + UTP -> ADP + CTP + L-glutamate + 2 H+ + phosphate  (cytosol)
   Genes: 1158541.3.1933_19.peg

5. Fumarate dependent DHORD, EC 1.3.98.1
   (S)-dihydroorotate + Fumarate -> Orotate + Succinate  (cytosol)
   Genes: 1158541.3.749_9.peg

6. Orotidine-5-phosphate pyrophosphate phosphoribosyltransferase, EC 2.4.2.10
   Orotate + 5-Phospho-alpha-D-ribose 1-diphosphate -> Orotidine 5-phosphate + Diphosphate  (cytosol)
   Genes: 1158541.3.820_13.peg

7. Orotidine-5-Phosphate Decarboxylase, EC 4.1.1.23
   H+ + Orotidine 5-phosphate -> CO2 + UMP  (cytosol)
   Genes: 1158541.3.821_14.peg

8. Uridine Kinase (ATP:Uridine), EC 2.7.1.213, 2.7.1.48
   ATP + Uridine -> ADP + H+ + UMP  (cytosol)
   Genes: U9E_RS04555

9. cytidine kinase (dCTP:Cytidine), EC 2.7.1.48
   Cytidine + dCTP -> CMP + dCDP + H+  (cytosol)
   Genes: U9E_RS04555

10. cytidine kinase (dUTP:Cytidine), EC 2.7.1.48
   Cytidine + dUTP -> CMP + dUDP + H+  (cytosol)
   Genes: U9E_RS04555

11. cytidine kinase (dATP:Cytidine), EC 2.7.1.48
   Cytidine + dATP -> CMP + dADP + H+  (cytosol)
   Genes: U9E_RS04555

12. cytidine kinase (dGTP:Cytidine), EC 2.7.1.48
   Cytidine + dGTP -> CMP + dGDP + H+  (cytosol)
   Genes: U9E_RS04555

13. cytidine kinase (dTTP:Cytidine), EC 2.7.1.48
   Cytidine + dTTP -> CMP + dTDP + H+  (cytosol)
   Genes: U9E_RS04555

14. uridine kinase (GTP:Uridine), EC 2.7.1.48
   GTP + Uridine -> GDP + H+ + UMP  (cytosol)
   Genes: U9E_RS04555

15. uridine kinase (ITP:Uridine), EC 2.7.1.48
   ITP(3-) + Uridine -> H+ + IDP(3-) + UMP  (cytosol)
   Genes: U9E_RS04555

16. uridine kinase (UTP:Uridine), EC 2.7.1.48
   Uridine + UTP -> H+ + UDP + UMP  (cytosol)
   Genes: U9E_RS04555

17. uridine kinase (dCTP:Uridine), EC 2.7.1.48
   dCTP + Uridine -> dCDP + H+ + UMP  (cytosol)
   Genes: U9E_RS04555

18. uridine kinase (dUTP:Uridine), EC 2.7.1.48
   dUTP + Uridine -> dUDP + H+ + UMP  (cytosol)
   Genes: U9E_RS04555

19. uridine kinase (dATP:Uridine), EC 2.7.1.48
   dATP + Uridine -> dADP + H+ + UMP  (cytosol)
   Genes: U9E_RS04555

20. uridine kinase (dGTP:Uridine), EC 2.7.1.48
   dGTP + Uridine -> dGDP + H+ + UMP  (cytosol)
   Genes: U9E_RS04555

21. uridine kinase (dTTP:Uridine), EC 2.7.1.48
   dTTP + Uridine -> dTDP + H+ + UMP  (cytosol)
   Genes: U9E_RS04555

22. yUMP synthetase, EC 4.2.1.70
   alpha-D-Ribose 5-phosphate + uracil <-> H2O + Pseudouridine 5-phosphate  (cytosol)
   Genes: (U9E_RS10100 and (U9E_RS04145 or U9E_RS13505)) or (unknown gene and (U9E_RS04545 or U9E_RS08135) and U9E_RS07090 and U9E_RS05880 and unknown genes

Genes: 1158541.3.827_5.peg, 1158541.3.824_1.peg, 1158541.3.825_4.peg, 1158541.3.1933_19.peg, 1158541.3.749_9.peg, 1158541.3.826_6.peg, 1158541.3.821_14.peg, 1158541.3.820_13.peg, U9E_RS04555, U9E_RS10100, U9E_RS04145, U9E_RS13505, U9E_RS04545, U9E_RS08135, U9E_RS07090, U9E_RS05880

Subsystem: Pyrimidine synthesis